Histidine metabolism in Neisseria meningitidis serogroup B (strain M01-240149)
Subsystem of Path2Models BMID000000142824, a genome-scale metabolic model of Neisseria meningitidis serogroup B (strain M01-240149). It holds 9 reactions and 10 genes.
The model assigns no subsystems; reactions are grouped by the KEGG pathway of their KEGG reaction, so a group may be only a fragment of its pathway. Arrows are two-way because the pipeline did not curate directions.

- ATP + 5-phosphoribosyl diphosphate <=> diphosphate(3-) + 1-(5-phospho-D-ribosyl)-ATP in the intracellular. 1-(5-phospho-D-ribosyl)-ATP:diphosphate phospho-alpha-D-ribosyl-transferase (EC 2.4.2.17), encoded by NMBM01240149_0601 or NMBM01240149_1278.
- H(+) + diphosphate(3-) + 1-(5-phosphoribosyl)-5'-AMP <=> 1-(5-phospho-D-ribosyl)-ATP + H2O in the intracellular. Phosphoribosyl-ATP pyrophosphohydrolase (EC 3.6.1.31), encoded by NMBM01240149_1492.
- 3-(imidazol-4-yl)-2-oxopropyl phosphate(2-) + L-glutamate <=> L-histidinol phosphate(1-) + 2-oxoglutarate in the intracellular. 5-Amino-2-oxopentanoate:2-oxoglutarate aminotransferase (EC 2.6.1.9), encoded by NMBM01240149_0598.
- 3-(imidazol-4-yl)-2-oxopropyl phosphate(2-) + H2O <=> D-erythro-1-(imidazol-4-yl)glycerol 3-phosphate(2-) in the intracellular. D-erythro-1-(Imidazol-4-yl)glycerol 3-phosphate hydro-lyase (EC 4.2.1.19), encoded by NMBM01240149_0597.
- H(+) + D-erythro-1-(imidazol-4-yl)glycerol 3-phosphate(2-) + 5-amino-1-(5-phospho-D-ribosyl)imidazole-4-carboxamide(2-) + L-glutamate <=> 5-[(5-phospho-1-deoxy-D-ribulos-1-ylimino)methylamino]-1-(5-phospho-D-ribosyl)imidazole-4-carboxamide + L-glutamine zwitterion in the intracellular. R04558 (EC 2.4.2.-, 4.1.3.-), encoded by NMBM01240149_1468 or NMBM01240149_1466.
- 1-(5-phospho-D-ribosyl)-5-[(5-phospho-D-ribosylamino)methylideneamino]imidazole-4-carboxamide(4-) <=> 5-[(5-phospho-1-deoxy-D-ribulos-1-ylimino)methylamino]-1-(5-phospho-D-ribosyl)imidazole-4-carboxamide in the intracellular. N-(5'-Phospho-D-ribosylformimino)-5-amino-1- (5''-phospho-D-ribosyl)-4-imidazolecarboxamide ketol-isomerase (EC 5.3.1.16), encoded by NMBM01240149_1467.
- 1-(5-phospho-D-ribosyl)-5-[(5-phospho-D-ribosylamino)methylideneamino]imidazole-4-carboxamide(4-) <=> 1-(5-phosphoribosyl)-5'-AMP + H2O in the intracellular. 1-(5-phospho-D-ribosyl)-AMP 1,6-hydrolase (EC 3.5.4.19), encoded by NMBM01240149_1469.
- H2O + L-histidinal + NAD(+) <=> 2 H(+) + NADH(2-) + L-histidine zwitterion in the intracellular. L-histidinal:NAD+ oxidoreductase (EC 1.1.1.23), encoded by NMBM01240149_0599.
- H(+) + NADH(2-) + L-histidinal <=> L-histidinol(1+) + NAD(+) in the intracellular. L-Histidinol:NAD+ oxidoreductase (EC 1.1.1.23), encoded by NMBM01240149_0599.

Genes: NMBM01240149_0601, NMBM01240149_1278, NMBM01240149_0599, NMBM01240149_0598, NMBM01240149_0597, NMBM01240149_1467, NMBM01240149_1469, NMBM01240149_1492, NMBM01240149_1468, NMBM01240149_1466